Path2Models BMID000000141623: Reactions with no subsystem (part 2 of 3)
Organism: Halorubrum lacusprofundi (strain ATCC 49239 / DSM 5036 / JCM 8891 / ACAM 34)
383 reactions and 439 genes.

128. MNXR61443_i, EC 1.1.1.178
   H(+) + NADH(2-) + 2-methylacetoacetyl-CoA(4-) ⇌ 2-methyl-3-hydroxybutyryl-CoA + NAD(+)  (intracellular)
   Genes: MetaCyc_GIWW_1045_MONOMER

129. MNXR64201_i, EC 4.2.1.17
   H2O + 2-methylbut-2-enoyl-CoA ⇌ 2-methyl-3-hydroxybutyryl-CoA  (intracellular)
   Genes: MetaCyc_GIWW_1142_MONOMER or MetaCyc_GIWW_2243_MONOMER

130. MNXR61938_i, EC 6.5.1.2
   DNA + NAD(+) + (deoxynucleotides)(m) ⇌ AMP + beta-nicotinamide D-ribonucleotide + (deoxynucleotides)(m)  (intracellular)
   Genes: MetaCyc_GIWW_2700_MONOMER

131. MNXR61937_i, EC 6.5.1.1
   diphosphate(3-) + AMP + deoxyribonucleotide ⇌ deoxyribonucleotide + ATP + (deoxynucleotides)(m)  (intracellular)
   Genes: MetaCyc_GIWW_898_MONOMER

132. MNXR22917_i, EC 1.8.1.4
   H(+) + NADH(2-) + a [2-oxoglutarate dehydrogenase E2 protein] N6-lipoyl-L-lysine ⇌ a [2-oxoglutarate dehydrogenase E2 protein] N6-dihydrolipoyl-L-lysine + NAD(+)  (intracellular)
   Genes: MetaCyc_GIWW_3054_MONOMER or MetaCyc_GIWW_152_MONOMER or MetaCyc_GIWW_1282_MONOMER

133. MNXR63852_i, EC 2.3.1.61
   H(+) + a [2-oxoglutarate dehydrogenase E2 protein] N6-dihydrolipoyl-L-lysine + succinyl-CoA ⇌ CoA + a [2-oxoglutarate dehydrogenase E2 protein] N6-S-succinyldihydrolipoyl-L-lysine  (intracellular)

134. MNXR19607_i, EC 1.2.4.2
   2 H(+) + a [2-oxoglutarate dehydrogenase E2 protein] N6-lipoyl-L-lysine + 2-oxoglutarate ⇌ a [2-oxoglutarate dehydrogenase E2 protein] N6-S-succinyldihydrolipoyl-L-lysine + CO(2)  (intracellular)
   Genes: MetaCyc_GIWW_1316_MONOMER

135. MNXR7076_i, EC 4.1.1.68
   H(+) + (3E)-5-oxopent-3-ene-1,2,5-tricarboxylate ⇌ CO(2) + 2-oxohept-3-enedioate  (intracellular)
   Genes: MetaCyc_GIWW_1371_MONOMER

136. MNXR55114_i, EC 2.4.2.-
   H(+) + 5-phosphoribosyl diphosphate + 4-aminobenzoate ⇌ diphosphate(3-) + CO(2) + 4-(β-D-ribofuranosyl)aminobenzene-5'-phosphate  (intracellular)
   Genes: MetaCyc_GIWW_2086_MONOMER

137. MNXR55232_i
   2-Amino-4-hydroxy-6-hydroxymethyl-7,8-dihydropteridine diphosphate + 4-(β-D-ribofuranosyl)aminobenzene-5'-phosphate ⇌ 2 H(+) + diphosphate(3-) + 7,8-H2pterin-6-yl-methyl-4-(β-D-ribofuranosyl)aminobenzene 5'-phosphate  (intracellular)
   Genes: MetaCyc_GIWW_335_MONOMER

138. diphosphate phosphohydrolase (MNXR4373_i), EC 3.6.1.1
   H(+) + 2 phosphate ⇌ diphosphate(3-) + H2O  (intracellular)
   Genes: MetaCyc_GIWW_314_MONOMER

139. MNXR14612_i, EC 2.7.7.48, 2.7.7.6
   diphosphate(3-) + RNA ⇌ RNA + ribonucleoside triphosphate  (intracellular)
   Genes: MetaCyc_GIWW_112_MONOMER or MetaCyc_GIWW_113_MONOMER or MetaCyc_GIWW_115_MONOMER or MetaCyc_GIWW_581_MONOMER or MetaCyc_GIWW_1869_MONOMER or MetaCyc_GIWW_1870_MONOMER or MetaCyc_GIWW_2330_MONOMER or MetaCyc_GIWW_2448_MONOMER or MetaCyc_GIWW_2449_MONOMER

140. ATP:nucleoside-diphosphate phosphotransferase (MNXR8314_i), EC 2.7.4.6
   H(+) + ATP + ribonucleoside diphosphate ⇌ ribonucleoside triphosphate + ADP  (intracellular)
   Genes: MetaCyc_GIWW_1891_MONOMER

141. 2'-Deoxyribonucleoside triphosphate:oxydized-thioredoxin 2'-oxidoreductase (MNXR7456_i), EC 1.17.4.2
   thioredoxin + ribonucleoside triphosphate ⇌ thioredoxin disulfide + H2O + 2'-deoxyribonucleoside triphosphate  (intracellular)
   Genes: MetaCyc_GIWW_3007_MONOMER

142. Deoxynucleoside triphosphate:DNA deoxynucleotidyltransferase (MNXR59141_i), EC 2.7.7.31, 2.7.7.49, 2.7.7.7
   2'-deoxyribonucleoside triphosphate + DNA ⇌ diphosphate(3-) + DNA  (intracellular)
   Genes: MetaCyc_GIWW_3326_MONOMER or MetaCyc_GIWW_187_MONOMER or MetaCyc_GIWW_3_MONOMER or MetaCyc_GIWW_160_MONOMER or MetaCyc_GIWW_2519_MONOMER

143. MNXR61655_i, EC 3.1.26.4
   H2O + a RNA-DNA hybrid ⇌ DNA + a nucleoside monophosphate  (intracellular)
   Genes: MetaCyc_GIWW_317_MONOMER or MetaCyc_GIWW_2014_MONOMER

144. MNXR36848_i, EC 3.1.13.1
   a nucleoside monophosphate ⇌ RNase II degradation substrate mRNA  (intracellular)
   Genes: MetaCyc_GIWW_372_MONOMER

145. MNXR37998_i, EC 3.1.13.1
   a tRNA precursor with a 5' extension and a long 3' trailer ⇌ a tRNA precursor with a 5' extension and a short 3' extension + a nucleoside monophosphate  (intracellular)
   Genes: MetaCyc_GIWW_372_MONOMER

146. MNXR19665_i, EC 3.1.26.5
   a tRNA precursor with a 5' extension and a short 3' extension ⇌ a single-stranded RNA + a tRNA precursor with a short 3' extension  (intracellular)
   Genes: MetaCyc_GIWW_965_MONOMER or MetaCyc_GIWW_2494_MONOMER or MetaCyc_GIWW_982_MONOMER

147. MNXR24308_i, EC 3.1.26.5
   a tRNA precursor with a 5' extension ⇌ a single-stranded RNA + an uncharged tRNA  (intracellular)
   Genes: MetaCyc_GIWW_965_MONOMER or MetaCyc_GIWW_982_MONOMER

148. MNXR38004_i, EC 3.1.13.1
   a nucleoside monophosphate ⇌ mutated tRNA  (intracellular)
   Genes: MetaCyc_GIWW_372_MONOMER

149. MNXR37944_i, EC 3.1.13.1
   a tRNA precursor with a 5' extension and a long 3' trailer ⇌ a tRNA precursor with a 5' extension + a nucleoside monophosphate  (intracellular)
   Genes: MetaCyc_GIWW_372_MONOMER

150. MNXR62054_i, EC 3.6.1.9
   H2O + a dinucleotide (nucleic acid) ⇌ 2 H(+) + 2 a nucleoside monophosphate  (intracellular)
   Genes: MetaCyc_GIWW_927_MONOMER or MetaCyc_GIWW_1132_MONOMER

151. MNXR37948_i, EC 3.1.11.-
   DNA ⇌ a nucleoside monophosphate  (intracellular)
   Genes: MetaCyc_GIWW_187_MONOMER

152. MNXR61647_i, EC 3.1.21.7
   H2O + DNA ⇌ a 5'-phospho terminated DNA + a 3'-hydroxy terminated DNA  (intracellular)
   Genes: MetaCyc_GIWW_615_MONOMER

153. MNXR20824_i, EC 3.5.4.n2
   H2O + GTP ⇌ H(+) + diphosphate(3-) + 7,8-dihydro-D-neopterin 2',3'-cyclic phosphate(1-) + formate  (intracellular)
   Genes: MetaCyc_GIWW_2328_MONOMER

154. MNXR22084_i
   H2O + 7,8-dihydro-D-neopterin 2',3'-cyclic phosphate(1-) ⇌ H(+) + 7,8-dihydroneopterin 2'-phosphate  (intracellular)

155. MNXR22085_i, EC 3.6.1.-
   phosphate + 7,8-dihydroneopterin ⇌ 7,8-dihydroneopterin 2'-phosphate + H2O  (intracellular)

156. MNXR1579_i
   H2O + 7,8-dihydro-D-neopterin 2',3'-cyclic phosphate(1-) ⇌ H(+) + 7,8-dihydroneopterin 3'-phosphate(2-)  (intracellular)

157. MNXR22734_i, EC 6.3.4.3
   ADP + an N10-formyl-tetrahydrofolate + phosphate ⇌ a tetrahydrofolate-glutamate + ATP + formate  (intracellular)
   Genes: MetaCyc_GIWW_1263_MONOMER

158. GTP 7,8-8,9-dihydrolase (MNXR2834_i), EC 3.5.4.16
   H2O + GTP ⇌ H(+) + formate + 7,8-dihydroneopterin 3'-triphosphate(4-)  (intracellular)
   Genes: MetaCyc_GIWW_2328_MONOMER

159. MNXR22038_i
   H(+) + a reduced hydrogenase 3 + CO(2) ⇌ an oxidized hydrogenase 3 + formate  (intracellular)
   Genes: MetaCyc_GIWW_1264_MONOMER

160. MNXR62576_i
   2 H(+) + a reduced hydrogenase 3 ⇌ an oxidized hydrogenase 3 + H2  (intracellular)

161. glycinamide ribonucleotide transformylase (MNXR2552_i), EC 2.1.2.-
   H(+) + N(2)-formyl-N(1)-(5-phospho-D-ribosyl)glycinamide(2-) + ADP + phosphate ⇌ ATP + formate + N(1)-(5-phospho-D-ribosyl)glycinamide(1-)  (intracellular)
   Genes: MetaCyc_GIWW_947_MONOMER

162. MNXR22260_i, EC 3.5.1.-
   formate + 4-amino-5-aminomethyl-2-methylpyrimidine ⇌ formylaminopyrimidine + H2O  (intracellular)
   Genes: MetaCyc_GIWW_2982_MONOMER

163. MNXR57577_i, EC 4.1.99.17
   3 H(+) + 5'-deoxyadenosine + formate + L-methionine zwitterion + 4-amino-2-methyl-5-phosphonatomethylpyrimidine(2-) + carbon monoxide ⇌ S-adenosyl-L-methionine + 5-amino-1-(5-phosphonato-D-ribosyl)imidazol-3-ium  (intracellular)

164. MNXR9219_i, EC 2.1.1.196
   2 H(+) + S-adenosyl-L-methionine + cobalt-precorrin-7 ⇌ CO(2) + S-adenosyl-L-homocysteine + cobalt-precorrin-8x  (intracellular)

165. MNXR37818_i
   cobalt-precorrin-8x ⇌ cobyrinate  (intracellular)
   Genes: MetaCyc_GIWW_3522_MONOMER

166. MNXR63614_i, EC 6.3.5.11
   2 H2O + 2 ATP + 2 L-glutamine zwitterion + cobyrinate ⇌ 3 H(+) + 2 ADP + 2 L-glutamate + 2 phosphate + cob(II)yrinic acid a,c diamide(4-)  (intracellular)
   Genes: MetaCyc_GIWW_3400_MONOMER or MetaCyc_GIWW_3444_MONOMER or MetaCyc_GIWW_3577_MONOMER or MetaCyc_GIWW_3088_MONOMER or MetaCyc_GIWW_3160_MONOMER or MetaCyc_GIWW_241_MONOMER or MetaCyc_GIWW_284_MONOMER or MetaCyc_GIWW_612_MONOMER

167. MNXR62101_i, EC 1.16.8.1
   3 H(+) + flavin mononucleotide + 2 cob(I)yrinate a,c-diamide ⇌ FMNH2 + 2 cob(II)yrinic acid a,c diamide(4-)  (intracellular)

168. MNXR63001_i
   L-glutamate + N-acetylglutaminylglutamine amide ⇌ L-glutamine zwitterion + N-acetylglutaminylglutamine  (intracellular)
   Genes: MetaCyc_GIWW_383_MONOMER or MetaCyc_GIWW_475_MONOMER or MetaCyc_GIWW_1990_MONOMER

169. pyridoxal 5'-phosphate synthase (glutamine hydrolyzing) (MNXR59040_i), EC 4.3.3.6
   H(+) + pyridoxal 5'-phosphate + 3 H2O + L-glutamate + phosphate ⇌ L-glutamine zwitterion + D-glyceraldehyde 3-phosphate + D-ribose 5-phosphate  (intracellular)
   Genes: MetaCyc_GIWW_2273_MONOMER

170. MNXR37110_i, EC 6.3.2.17
   ATP + an N10-formyl-tetrahydrofolate + L-glutamate ⇌ ADP + an N10-formyl-tetrahydrofolate + phosphate  (intracellular)

171. MNXR22733_i, EC 3.5.4.9
   5,10-methenyl-tetrahydropteroyl-[γ-Glu](n) + H2O ⇌ an N10-formyl-tetrahydrofolate  (intracellular)
   Genes: MetaCyc_GIWW_1660_MONOMER

172. MNXR37935_i, EC 6.3.2.17
   a 5,10-methylene-tetrahydrofolate + ATP + L-glutamate ⇌ a 5,10-methylene-tetrahydrofolate + ADP + phosphate  (intracellular)

173. MNXR37108_i, EC 6.3.2.17
   a tetrahydrofolate-glutamate + ATP + L-glutamate ⇌ a tetrahydrofolate-glutamate + ADP + phosphate  (intracellular)

174. MNXR17541_i, EC 2.1.1.-
   H(+) + S-adenosyl-L-homocysteine + cobalt-precorrin-7 ⇌ S-adenosyl-L-methionine + cobalt-precorrin-6B  (intracellular)

175. MNXR1262_i
   H(+) + cobalt-precorrin-6A + NADPH ⇌ cobalt-precorrin-6B + NADP(+)  (intracellular)

176. MNXR62516_i, EC 1.2.1.-
   H(+) + H(+) + apo-4'-lycopenoate + NADPH ⇌ apo-4'-lycopenal + H2O + NADP(+)  (intracellular)
   Genes: MetaCyc_GIWW_3435_MONOMER or MetaCyc_GIWW_1177_MONOMER or MetaCyc_GIWW_2292_MONOMER

177. RXN-14023
   glycolaldehyde + H(+) + NADPH ⇌ ethylene glycol + NADP(+)  (intracellular)
   Genes: MetaCyc_GIWW_3435_MONOMER or MetaCyc_GIWW_1177_MONOMER or MetaCyc_GIWW_2292_MONOMER

178. RXN-14014
   (S)-2,3,4,5-tetrahydrodipicolinate(2-) + NADP(+) + H2O ⇌ (4S)-4-hydroxy-2,3,4,5-tetrahydro-(2S)-dipicolinate + NADPH + H(+)  (intracellular)
   Genes: MetaCyc_GIWW_685_MONOMER

179. Hg:NADP+ oxidoreductase (MNXR7463_i), EC 1.16.1.1
   H(+) + mercury(0) + NADP(+) ⇌ Hg(2+) + NADPH  (intracellular)
   Genes: MetaCyc_GIWW_2905_MONOMER or MetaCyc_GIWW_3056_MONOMER

180. MNXR32099_i, EC 1.3.1.54
   H(+) + NADPH + precorrin-6A ⇌ NADP(+) + precorrin-6B  (intracellular)

181. MNXR55299_i, EC 1.1.1.302
   H(+) + NADPH + 2,5-diamino-4-hydroxy-6-(5-phosphonatoribosylamino)pyrimidine(3-) ⇌ NADP(+) + 2,5-diamino-6-(5-phospho-D-ribitylamino)pyrimidin-4(3H)-one  (intracellular)
   Genes: MetaCyc_GIWW_466_MONOMER

182. MNXR55300_i, EC 3.5.4.-
   H(+) + H2O + 2,5-diamino-6-(5-phospho-D-ribitylamino)pyrimidin-4(3H)-one ⇌ 5-amino-6-(5-phospho-D-ribitylamino)uracil + NH4(+)  (intracellular)

183. RCH2NH2:oxygen oxidoreductase(deaminating)(flavin-containing) (MNXR56686_i), EC 1.4.3.10, 1.4.3.12, 1.4.3.21, 1.4.3.22, 1.4.3.4, 1.4.3.5, 1.4.3.8
   H2O + dioxygen + an alkylamine ⇌ H(+) + NH4(+) + hydrogen peroxide + aldehyde  (intracellular)
   Genes: MetaCyc_GIWW_749_MONOMER

184. MNXR21397_i, EC 6.3.1.-
   H(+) + diphosphate(3-) + N-acetylmuramoyl-L-alanyl-D-isoglutaminyl-N-(β-D-asparaginyl)-L-lysyl-D-alanyl-D-alanine-diphosphoundecaprenyl-N-acetylglucosamine + AMP ⇌ N-acetylmuramoyl-L-alanyl-D-isoglutaminyl-N-(β-D-asparatyl)-L-lysyl-D-alanyl-D-alanine-diphosphoundecaprenyl-N-acetylglucosamine + NH4(+) + ATP  (intracellular)
   Genes: MetaCyc_GIWW_628_MONOMER

185. 4-amino-5-aminomethyl-2-methylpyrimidine aminohydrolase (MNXR6740_i), EC 3.5.99.2
   H2O + 4-amino-5-aminomethyl-2-methylpyrimidine ⇌ NH4(+) + 4-amino-5-hydroxymethyl-2-methylpyrimidine  (intracellular)
   Genes: MetaCyc_GIWW_3049_MONOMER

186. MNXR5106_i, EC 3.5.99.2
   H2O + thiamine(1+) ⇌ H(+) + 4-amino-5-hydroxymethyl-2-methylpyrimidine + 5-(2-hydroxyethyl)-4-methylthiazole  (intracellular)
   Genes: MetaCyc_GIWW_3049_MONOMER

187. MNXR37090_i, EC 6.3.1.14
   ADP + phosphate + diphthamide in eEF-2 ⇌ diphthine in eEF-2 + NH4(+) + ATP  (intracellular)

188. MNXR37222_i, EC 2.5.1.61
   4 H(+) + H2O + 4 porphobilinogen(1-) ⇌ 4 H(+) + 4 NH4(+) + hydroxymethylbilane  (intracellular)
   Genes: MetaCyc_GIWW_2304_MONOMER

189. MNXR32575_i, EC 4.2.1.75
   H2O + uroporphyrinogen III(8-) ⇌ hydroxymethylbilane  (intracellular)
   Genes: MetaCyc_GIWW_2306_MONOMER

190. MNXR20390_i, EC 2.1.2.10
   a [glycine-cleavage complex H protein] N6-aminomethyldihydrolipoyl-L-lysine + (6S)-5,6,7,8-tetrahydrofolate ⇌ a [glycine-cleavage complex H protein] N6-dihydrolipoyl-L-lysine + NH4(+) + (6R)-5,10-methylenetetrahydrofolate  (intracellular)
   Genes: MetaCyc_GIWW_1266_MONOMER

191. MNXR23378_i, EC 1.8.1.4
   H(+) + NADH(2-) + a [glycine-cleavage complex H protein] N6-lipoyl-L-lysine ⇌ a [glycine-cleavage complex H protein] N6-dihydrolipoyl-L-lysine + NAD(+)  (intracellular)
   Genes: MetaCyc_GIWW_3054_MONOMER or MetaCyc_GIWW_152_MONOMER or MetaCyc_GIWW_1266_MONOMER or MetaCyc_GIWW_1282_MONOMER

192. MNXR24110_i, EC 1.8.1.4
   H(+) + NADH(2-) + a [pyruvate dehydrogenase E2 protein] N6-lipoyl-L-lysine ⇌ a [pyruvate dehydrogenase E2 protein] N6-dihydrolipoyl-L-lysine + NAD(+)  (intracellular)
   Genes: MetaCyc_GIWW_3054_MONOMER or MetaCyc_GIWW_152_MONOMER or MetaCyc_GIWW_1282_MONOMER

193. MNXR24111_i, EC 2.3.1.12
   CoA + a [pyruvate dehydrogenase E2 protein] N6-S-acetyldihydrolipoyl-L-lysine ⇌ a [pyruvate dehydrogenase E2 protein] N6-dihydrolipoyl-L-lysine + acetyl-CoA(4-)  (intracellular)

194. MNXR61984_i, EC 2.3.3.10
   H2O + acetyl-CoA(4-) + acetoacetyl-CoA ⇌ H(+) + CoA + (3S)-3-hydroxy-3-methylglutaryl-CoA(5-)  (intracellular)
   Genes: MetaCyc_GIWW_2365_MONOMER

195. MNXR61978_i, EC 2.3.1.48
   acetyl-CoA(4-) + MNXM94345_i ⇌ an acetylated histone + CoA  (intracellular)
   Genes: MetaCyc_GIWW_1508_MONOMER

196. MNXR61853_i, EC 2.3.1.169
   CoA + a [methyl-Co(III) corrinoid Fe-S protein] + carbon monoxide ⇌ acetyl-CoA(4-) + a [Co(I) corrinoid Fe-S protein]  (intracellular)

197. MNXR20546_i, EC 2.1.1.258
   5-methyltetrahydrofolate(2-) + a [Co(I) corrinoid Fe-S protein] ⇌ (6S)-5,6,7,8-tetrahydrofolate + a [methyl-Co(III) corrinoid Fe-S protein]  (intracellular)

198. MNXR22918_i, EC 1.8.1.4
   H(+) + NADH(2-) + an [apo BCAA dehydrogenase E2 protein] N6-lipoyl-L-lysine ⇌ an [apo BCAA dehydrogenase E2 protein] N6-dihydrolipoyl-L-lysine + NAD(+)  (intracellular)
   Genes: MetaCyc_GIWW_3054_MONOMER or MetaCyc_GIWW_152_MONOMER or MetaCyc_GIWW_1282_MONOMER

199. MNXR37192_i, EC 2.3.1.168
   2-methylbutanoyl-CoA + an [apo BCAA dehydrogenase E2 protein] N6-dihydrolipoyl-L-lysine ⇌ [lipoamide acyltransferase] N6-S-[2-methylbutanoyl]dihydrolipoyl-L-lysine + CoA  (intracellular)

200. MNXR20554_i, EC 1.2.4.4
   (S)-3-methyl-2-oxovalerate + an [apo BCAA dehydrogenase E2 protein] N6-lipoyl-L-lysine ⇌ [lipoamide acyltransferase] N6-S-[2-methylbutanoyl]dihydrolipoyl-L-lysine + CO(2)  (intracellular)
   Genes: MetaCyc_GIWW_151_MONOMER

201. 2-Oxoglutarate carboxy-lyase (MNXR4004_i), EC 4.1.1.71
   H(+) + 2-oxoglutarate ⇌ CO(2) + 4-oxobutanoate  (intracellular)
   Genes: MetaCyc_GIWW_1316_MONOMER

202. MNXR55224_i, EC 2.5.1.74
   H(+) + 1,4-dihydroxy-2-naphthoate + all-trans-Octaprenyl diphosphate ⇌ diphosphate(3-) + CO(2) + 2-demethylmenaquinol-8  (intracellular)
   Genes: MetaCyc_GIWW_1200_MONOMER

203. MNXR64061_i, EC 6.4.1.3
   H(+) + 2-carboxyl-cerotoyl-CoA ⇌ hexacosanoyl-CoA + CO(2)  (intracellular)
   Genes: MetaCyc_GIWW_2508_MONOMER

204. MNXR20389_i, EC 1.4.4.2
   glycine + a [glycine-cleavage complex H protein] N6-lipoyl-L-lysine ⇌ a [glycine-cleavage complex H protein] N6-aminomethyldihydrolipoyl-L-lysine + CO(2)  (intracellular)
   Genes: MetaCyc_GIWW_1266_MONOMER or MetaCyc_GIWW_1646_MONOMER or MetaCyc_GIWW_1647_MONOMER

205. MNXR24112_i, EC 1.2.4.1
   H(+) + pyruvate + a [pyruvate dehydrogenase E2 protein] N6-lipoyl-L-lysine ⇌ CO(2) + a [pyruvate dehydrogenase E2 protein] N6-S-acetyldihydrolipoyl-L-lysine  (intracellular)
   Genes: MetaCyc_GIWW_149_MONOMER or MetaCyc_GIWW_748_MONOMER

206. MNXR62612_i
   Thiamine diphosphate + a [pyruvate dehydrogenase E2 protein] N6-S-acetyldihydrolipoyl-L-lysine ⇌ a [pyruvate dehydrogenase E2 protein] N6-lipoyl-L-lysine + 2-Hydroxyethyl-ThPP  (intracellular)
   Genes: MetaCyc_GIWW_149_MONOMER or MetaCyc_GIWW_748_MONOMER

207. 2-Acetolactate pyruvate-lyase (carboxylating) (MNXR56370_i), EC 2.2.1.6
   pyruvate + 2-Hydroxyethyl-ThPP ⇌ H(+) + 2-acetyllactate + Thiamine diphosphate  (intracellular)
   Genes: ilvN [Hlac_0874] or ilvB [Hlac_0875] or HLAC_RS07615 [Hlac_1536]

208. MNXR61480_i, EC 1.2.7.3
   CO(2) + 2 reduced ferredoxin + succinyl-CoA ⇌ CoA + 2 oxidized ferredoxin + 2-oxoglutarate  (intracellular)
   Genes: MetaCyc_GIWW_949_MONOMER

209. MNXR57132_i, EC 1.2.7.4
   H(+) + CO(2) + reduced ferredoxin ⇌ oxidized ferredoxin + H2O + carbon monoxide  (intracellular)

210. (S)-3-methyl-2-oxopentanoate:NAD+ 2-oxidoreductase (CoA-methylbutanoylating) (MNXR32040_i), EC 1.2.1.-, 1.2.1.25
   CoA + (S)-3-methyl-2-oxovalerate + NAD(+) ⇌ NADH(2-) + CO(2) + 2-methylbutanoyl-CoA  (intracellular)
   Genes: MetaCyc_GIWW_150_MONOMER

211. MNXR36760_i, EC 1.3.8.5
   an oxidized electron-transfer flavoprotein + 2-methylbutanoyl-CoA ⇌ a reduced electron-transfer flavoprotein + 2-methylbut-2-enoyl-CoA  (intracellular)

212. MNXR20180_i, EC 1.3.8.1
   crotonoyl-CoA(4-) + a reduced electron-transfer flavoprotein ⇌ an oxidized electron-transfer flavoprotein + butanoyl-CoA  (intracellular)

213. MNXR61623_i, EC 2.8.3.9
   acetoacetate + butanoyl-CoA ⇌ butyrate + acetoacetyl-CoA  (intracellular)

214. MNXR61473_i, EC 1.8.1.4
   H(+) + NADH(2-) + a [lipoyl-carrier protein] N6-lipoyl-L-lysine ⇌ a [lipoyl-carrier protein] N6-dihydrolipoyl-L-lysine + NAD(+)  (intracellular)
   Genes: MetaCyc_GIWW_3054_MONOMER or MetaCyc_GIWW_152_MONOMER or MetaCyc_GIWW_1282_MONOMER

215. L-Histidinol:NAD+ oxidoreductase (MNXR2968_i), EC 1.1.1.23
   3 H(+) + 2 NADH(2-) + L-histidine zwitterion ⇌ L-histidinol(1+) + H2O + 2 NAD(+)  (intracellular)
   Genes: MetaCyc_GIWW_2531_MONOMER

216. MNXR63860_i, EC 2.7.7.77
   H(+) + MoO2-molybdopterin cofactor + GTP ⇌ diphosphate(3-) + Mo(VI)-molybdopterin guanine dinucleotide  (intracellular)
   Genes: MetaCyc_GIWW_2274_MONOMER

217. MNXR63392_i, EC 2.5.1.-
   Dimethylallyl diphosphate + 3-methyl-1-(2,4,6-trihydroxyphenyl)butan-1-one ⇌ H(+) + 4-prenylphlorisovalerophenone + diphosphate(3-)  (intracellular)
   Genes: MetaCyc_GIWW_1946_MONOMER or MetaCyc_GIWW_2127_MONOMER

218. MNXR63391_i, EC 2.5.1.-
   diphosphate(3-) + diprenylphlorisovalerophenone ⇌ 4-prenylphlorisovalerophenone + Dimethylallyl diphosphate  (intracellular)
   Genes: MetaCyc_GIWW_1946_MONOMER or MetaCyc_GIWW_2127_MONOMER

219. MNXR63394_i, EC 2.5.1.-
   diphosphate(3-) + diprenylphlorisobutyrophenone ⇌ 4-prenylphlorisobutyrophenone + Dimethylallyl diphosphate  (intracellular)
   Genes: MetaCyc_GIWW_1946_MONOMER or MetaCyc_GIWW_2127_MONOMER

220. MNXR24844_i, EC 2.7.7.72
   ATP + a tRNA precursor + 2 CTP(3-) ⇌ 3 diphosphate(3-) + a tRNA containing a 3' CCA end  (intracellular)
   Genes: MetaCyc_GIWW_348_MONOMER

221. MNXR20784_i, EC 6.3.4.5
   H(+) + canavaninosuccinate + diphosphate(3-) + AMP ⇌ O-ureidohomoserine + ATP + L-aspartate(1-)  (intracellular)
   Genes: MetaCyc_GIWW_2674_MONOMER

222. MNXR23556_i, EC 2.1.3.-
   carbamoyl phosphate(2-) + L-canaline ⇌ O-ureidohomoserine + phosphate  (intracellular)
   Genes: MetaCyc_GIWW_2666_MONOMER

223. MNXR20176_i, EC 6.3.4.15
   a biotinylated [BCCP monomer] + diphosphate(3-) + AMP ⇌ a [biotin-carboxyl-carrier protein monomer] + ATP + biotin  (intracellular)
   Genes: MetaCyc_GIWW_548_MONOMER or MetaCyc_GIWW_2175_MONOMER or MetaCyc_GIWW_1495_MONOMER

224. geranylgeranyl-diphosphate:geranylgeranyl-diphosphate geranylgeranyltransferase (MNXR60567_i), EC 2.5.1.-, 2.5.1.99
   2 Geranylgeranyl diphosphate ⇌ 2 diphosphate(3-) + all-trans-phytoene  (intracellular)
   Genes: MetaCyc_GIWW_1231_MONOMER or MetaCyc_GIWW_2529_MONOMER

225. MNXR62927_i, EC 2.5.1.32
   2 trans,trans,cis-Geranylgeranyl diphosphate ⇌ 2 diphosphate(3-) + 15-cis-phytoene  (intracellular)
   Genes: MetaCyc_GIWW_1231_MONOMER or MetaCyc_GIWW_2529_MONOMER

226. MNXR22014_i, EC 1.3.5.5
   plastoquinol-9 + 15,9'-di-cis-phytofluene ⇌ plastoquinone-9 + 15-cis-phytoene  (intracellular)
   Genes: MetaCyc_GIWW_1945_MONOMER

227. MNXR22015_i, EC 1.3.5.5
   plastoquinol-9 + 9,9',15-tri-cis-zeta-carotene ⇌ plastoquinone-9 + 15,9'-di-cis-phytofluene  (intracellular)
   Genes: MetaCyc_GIWW_1945_MONOMER

228. MNXR26753_i, EC 1.10.3.9
   2 plastoquinol-9 + dioxygen ⇌ 2 plastoquinone-9 + 2 H2O + 4 hnu  (intracellular)
   Genes: MetaCyc_GIWW_721_MONOMER

229. MNXR21412_i, EC 1.3.5.5
   2 plastoquinol-9 + 9,9',15-tri-cis-zeta-carotene ⇌ 2 plastoquinone-9 + 15-cis-phytoene  (intracellular)
   Genes: MetaCyc_GIWW_1945_MONOMER

230. MNXR9218_i, EC 2.1.1.195
   2 H(+) + S-adenosyl-L-homocysteine + cobalt-precorrin-6A ⇌ S-adenosyl-L-methionine + cobalt-precorrin-5B  (intracellular)

231. MNXR9226_i, EC 3.7.1.12
   H2O + cobalt-precorrin-5A ⇌ H(+) + cobalt-precorrin-5B + acetaldehyde  (intracellular)
   Genes: MetaCyc_GIWW_3537_MONOMER

232. MNXR1047_i, EC 1.11.1.6
   2 H2O + acetaldehyde ⇌ hydrogen peroxide + ethanol  (intracellular)
   Genes: MetaCyc_GIWW_1582_MONOMER or MetaCyc_GIWW_1474_MONOMER

233. MNXR63990_i, EC 2.8.1.8
   2 5'-deoxyadenosine + 2 L-methionine zwitterion + a [lipoyl-carrier protein] N6-lipoyl-L-lysine ⇌ 2 S-adenosyl-L-methionine + a [lipoyl-carrier protein] N6-octanoyl-L-lysine + 2 hydrogen sulfide  (intracellular)
   Genes: MetaCyc_GIWW_2147_MONOMER

234. MNXR61903_i, EC 2.1.1.80
   S-adenosyl-L-methionine + peptidyl-glutamate ⇌ a protein-L-glutamate--O5-methyl-ester + S-adenosyl-L-homocysteine  (intracellular)
   Genes: MetaCyc_GIWW_2316_MONOMER

235. MNXR62022_i, EC 3.1.1.61
   methanol + peptidyl-glutamate ⇌ a protein-L-glutamate--O5-methyl-ester + H2O  (intracellular)
   Genes: MetaCyc_GIWW_2314_MONOMER

236. MNXR62120_i
   H2O + 2'-deoxyribonucleoside triphosphate + an oxidized flavodoxin ⇌ a reduced flavodoxin + ribonucleoside triphosphate  (intracellular)
   Genes: MetaCyc_GIWW_3007_MONOMER

237. MNXR24365_i
   H2O + dATP + an oxidized flavodoxin ⇌ ATP + a reduced flavodoxin  (intracellular)

238. MNXR64198_i
   thioredoxin ⇌ thioredoxin disulfide + 2 e(-)  (intracellular)

239. MNXR63596_i, EC 1.8.4.11
   thioredoxin + a protein-L-methionine-(S)-S-oxide ⇌ thioredoxin disulfide + H2O + L-methionine zwitterion  (intracellular)
   Genes: MetaCyc_GIWW_850_MONOMER or MetaCyc_GIWW_1343_MONOMER

240. MNXR61744_i, EC 3.4.11.18
   H2O + a protein with N-terminal methionine ⇌ L-methionine zwitterion + a peptide  (intracellular)
   Genes: MetaCyc_GIWW_2100_MONOMER

241. O-acetyl-L-homoserine:methanethiol 3-amino-3-carboxypropyltransferase (MNXR585_i), EC 2.5.1.49, 4.2.99.10
   H(+) + acetate + L-methionine zwitterion ⇌ methanethiol + O-acetyl-L-homoserine zwitterion  (intracellular)
   Genes: MetaCyc_GIWW_2156_MONOMER or MetaCyc_GIWW_2605_MONOMER or MetaCyc_GIWW_2697_MONOMER

242. MNXR61739_i, EC 3.4.11.1, 3.4.11.14, 3.4.11.16, 3.4.11.9, 3.4.16.5, 3.4.17.1, 3.4.17.18, 3.4.17.19
   H2O + a peptide ⇌ an L-amino acid + a peptide  (intracellular)
   Genes: MetaCyc_GIWW_1306_MONOMER or MetaCyc_GIWW_1710_MONOMER

243. MNXR61741_i, EC 3.4.11.-, 3.4.11.13, 3.4.11.22, 3.4.11.23
   H2O + protein polypeptide chain ⇌ an L-amino acid + a peptide  (intracellular)
   Genes: MetaCyc_GIWW_1710_MONOMER

244. MNXR61958_i, EC 2.3.2.2
   5-L-glutamyl amino acid + a peptide ⇌ a (5-L-glutamyl)-L-peptide + an L-amino acid  (intracellular)
   Genes: MetaCyc_GIWW_2138_MONOMER

245. MNXR61742_i, EC 3.4.11.15, 3.4.11.20, 3.4.11.21, 3.4.11.3, 3.4.11.6, 3.4.18.1, 3.4.21.-, 3.4.21.1, 3.4.21.10, 3.4.21.100, 3.4.21.102, 3.4.21.103, 3.4.21.106, 3.4.21.107, 3.4.21.108, 3.4.21.109, 3.4.21.112, 3.4.21.117, 3.4.21.118, 3.4.21.12, 3.4.21.19, 3.4.21.2, 3.4.21.20, 3.4.21.25, 3.4.21.26, 3.4.21.3, 3.4.21.34, 3.4.21.35, 3.4.21.36, 3.4.21.37, 3.4.21.39, 3.4.21.4, 3.4.21.48, 3.4.21.49, 3.4.21.50, 3.4.21.53, 3.4.21.57, 3.4.21.59, 3.4.21.61, 3.4.21.62, 3.4.21.63, 3.4.21.64, 3.4.21.65, 3.4.21.66, 3.4.21.67, 3.4.21.70, 3.4.21.71, 3.4.21.76, 3.4.21.78, 3.4.21.79, 3.4.21.80, 3.4.21.81, 3.4.21.82, 3.4.21.90, 3.4.21.91, 3.4.21.92, 3.4.21.93, 3.4.21.94, 3.4.21.96, 3.4.21.97, 3.4.21.99, 3.4.22.1, 3.4.22.10, 3.4.22.15, 3.4.22.16, 3.4.22.2, 3.4.22.25, 3.4.22.27, 3.4.22.3, 3.4.22.30, 3.4.22.31, 3.4.22.32, 3.4.22.33, 3.4.22.34, 3.4.22.35, 3.4.22.37, 3.4.22.38, 3.4.22.39, 3.4.22.41, 3.4.22.42, 3.4.22.43, 3.4.22.44, 3.4.22.46, 3.4.22.47, 3.4.22.48, 3.4.22.50, 3.4.22.51, 3.4.22.52, 3.4.22.6, 3.4.22.67, 3.4.22.7, 3.4.22.8, 3.4.23.1, 3.4.23.12, 3.4.23.16, 3.4.23.18, 3.4.23.19, 3.4.23.2, 3.4.23.20, 3.4.23.21, 3.4.23.22, 3.4.23.23, 3.4.23.24, 3.4.23.25, 3.4.23.26, 3.4.23.28, 3.4.23.29, 3.4.23.3, 3.4.23.30, 3.4.23.31, 3.4.23.32, 3.4.23.34, 3.4.23.40, 3.4.23.41, 3.4.23.42, 3.4.23.44, 3.4.23.47, 3.4.23.49, 3.4.23.5, 3.4.24.1, 3.4.24.11, 3.4.24.12, 3.4.24.15, 3.4.24.17, 3.4.24.18, 3.4.24.20, 3.4.24.21, 3.4.24.22, 3.4.24.23, 3.4.24.24, 3.4.24.25, 3.4.24.26, 3.4.24.27, 3.4.24.28, 3.4.24.29, 3.4.24.30, 3.4.24.31, 3.4.24.33, 3.4.24.34, 3.4.24.35, 3.4.24.36, 3.4.24.37, 3.4.24.38, 3.4.24.39, 3.4.24.40, 3.4.24.41, 3.4.24.42, 3.4.24.43, 3.4.24.44, 3.4.24.45, 3.4.24.46, 3.4.24.47, 3.4.24.48, 3.4.24.49, 3.4.24.50, 3.4.24.51, 3.4.24.52, 3.4.24.53, 3.4.24.54, 3.4.24.6, 3.4.24.60, 3.4.24.61, 3.4.24.62, 3.4.24.63, 3.4.24.65, 3.4.24.66, 3.4.24.67, 3.4.24.69, 3.4.24.72, 3.4.24.73, 3.4.24.74, 3.4.24.78, 3.4.24.81, 3.4.24.83, 3.4.24.85, 3.4.25.1, 5.3.4.1
   protein polypeptide chain ⇌ a peptide  (intracellular)
   Genes: MetaCyc_GIWW_1062_MONOMER or MetaCyc_GIWW_625_MONOMER or MetaCyc_GIWW_985_MONOMER or MetaCyc_GIWW_2220_MONOMER